Membrane Lipid Metabolism in an organism or community that the file does not name
Subsystem of iCTH775 (maranasgroup/iCTH669), a genome-scale metabolic model of an organism or community that the file does not name. It holds 11 reactions and 7 genes.
The model file names no subsystems; reactions are grouped by the subsystem or pathway that their identifiers have in BiGG, VMH, KEGG or MetaCyc, so a group may be only a fragment of its pathway.

reaction | equation | compartment | EC | gene rule | PMID
ECOAH5: 3-hydroxyacyl-CoA dehydratase (3-hydroxydodecanoyl-CoA) | S 3 Hydroxydodecanoyl CoA c <-> H2O_c + 2E Dodecenoyl CoA c | cytosol | 4.2.1.17, 4.2.1.74 | CLO1313_RS11745_CDS_1 | -
ACCOAC: Acetyl-CoA carboxylase | Acetyl CoA c + ATP_c + CO2_c + H2O_c -> ADP_c + 2 H plus c + Malonyl CoA c + Phosphate_c | cytosol | 6.4.1.2 | CLO1313_RS07700_CDS_1 | -
ECOAH1: 3-hydroxyacyl-CoA dehydratase (3-hydroxybutanoyl-CoA) | Crotonyl CoA c + H2O_c + H plus c <-> 3 Hydroxybutanoyl CoA c | cytosol | 4.2.1.17, 4.2.1.55 | CLO1313_RS11745_CDS_1 | -
KAS14: Beta-ketoacyl-ACP synthase | Acetyl ACP c + H plus c + Malonyl acyl carrierprotein c -> acyl carrier protein (ACP) + Acetoacetyl ACP c + CO2_c | cytosol | 2.3.1.41, 2.3.1.85, 2.3.1.86, 2.3.1.179 | CLO1313_RS06525_CDS_1 or CLO1313_RS06505_CDS_1 or CLO1313_RS10640_CDS_1 or CLO1313_RS10650_CDS_1 | -
ACOATA: Acetyl-CoA ACP transacylase | acyl carrier protein (ACP) + Acetyl CoA c -> Acetyl ACP c + CoA_c | cytosol | 2.3.1.38, 2.3.1.85, 2.3.1.86, 2.3.1.180 | CLO1313_RS06505_CDS_1 or CLO1313_RS10640_CDS_1 or CLO1313_RS10650_CDS_1 | -
MCOATA: Malonyl-CoA-ACP transacylase | acyl carrier protein (ACP) + Malonyl CoA c -> CoA_c + Malonyl acyl carrierprotein c | cytosol | 2.3.1.39, 2.3.1.85, 2.3.1.86 | CLO1313_RS06510_CDS_1 | -
ECOAH7: 3 hydroxyacyl CoA dehydratase  3 hydroxyhexadecanoyl CoA | S 3 Hydroxyhexadecanoyl CoA c <-> H2O_c + 2E Hexadecenoyl CoA c | cytosol | 4.2.1.17, 4.2.1.74 | CLO1313_RS11745_CDS_1 | -
ECOAH6: 3-hydroxyacyl-CoA dehydratase (3-hydroxytetradecanoyl-CoA) | S 3 Hydroxytetradecanoyl CoA c <-> H2O_c + 2E Tetradecenoyl CoA c | cytosol | 4.2.1.17, 4.2.1.74 | CLO1313_RS11745_CDS_1 | -
ECOAH4: 3 hydroxyacyl CoA dehydratase  3 hydroxydecanoyl CoA | S Hydroxydecanoyl CoA c <-> 2E Decenoyl CoA c + H2O_c | cytosol | 4.2.1.17, 4.2.1.74 | CLO1313_RS11745_CDS_1 | -
ECOAH3: 3-hydroxyacyl-CoA dehydratase (3-hydroxyoctanoyl-CoA) | S Hydroxyoctanoyl CoA c <-> H2O_c + 2E Octenoyl CoA c | cytosol | 4.2.1.17, 4.2.1.74 | CLO1313_RS11745_CDS_1 | -
ECOAH2: 3-hydroxyacyl-CoA dehydratase (3-hydroxyhexanoyl-CoA) | S Hydroxyhexanoyl CoA c <-> H2O_c + 2E Hexenoyl CoA c | cytosol | 4.2.1.17, 4.2.1.74 | CLO1313_RS11745_CDS_1 | -

Genes: CLO1313_RS07700_CDS_1, CLO1313_RS06505_CDS_1, CLO1313_RS10640_CDS_1, CLO1313_RS10650_CDS_1, CLO1313_RS06510_CDS_1, CLO1313_RS11745_CDS_1, CLO1313_RS06525_CDS_1